1512.0 (lanl/friendlyNets): Purine metabolism
Organism: [Clostridium] symbiosum
64 reactions and 54 genes.
The model file names no subsystems; reactions are grouped by the subsystem or pathway that their identifiers have in BiGG, VMH, KEGG or MetaCyc, so a group may be only a fragment of its pathway.

reaction | equation | compartment | EC | gene rule | PMID
rxn01962_c0: XTP pyrophosphohydrolase | XTP + H2O -> XMP + PPi + 2 H+ | cytosol | 3.6.1.-, 3.6.1.19, 3.6.1.66 | BDF25488.1 | -
rxn00917_c0: Xanthosine-5'-phosphate:L-glutamine amido-ligase (AMP-forming) | H2O + ATP + L-Glutamine + XMP -> PPi + AMP + L-Glutamate + 3 H+ + GMP | cytosol | 6.3.5.2 | BDF26959.1 or BDF25612.1 or BDF25634.1 or BDF25612.1 or BDF25634.1 | -
rxn00913_c0: Guanosine 5'-monophosphate phosphohydrolase | GMP + H2O -> Guanosine + Phosphate | cytosol | 3.1.3.5 | BDF25447.1 or BDF25748.1 | -
rxn01548_c0: guanosine:phosphate alpha-D-ribosyltransferase | Phosphate + Guanosine <-> Guanine + Ribose 1-phosphate | cytosol | 2.4.2.1, 2.4.2.15 | BDF24404.1 | -
rxn00915_c0: GMP:diphosphate 5-phospho-alpha-D-ribosyltransferase | PRPP + Guanine -> PPi + H+ + GMP | cytosol | 2.4.2.22, 2.4.2.7, 2.4.2.8 | BDF22326.1 | -
rxn00239_c0: ATP:GMP phosphotransferase | ATP + H+ + GMP <-> ADP + GDP | cytosol | 2.7.4.8 | BDF24280.1 or BDF22163.1 | -
rxn01446_c0: Deoxyguanosine:orthophosphate ribosyltransferase | Phosphate + Deoxyguanosine <-> Guanine + deoxyribose-1-phosphate | cytosol | 2.4.2.1, 2.4.2.4 | BDF24404.1 | -
rxn01226_c0: Guanosine ribohydrolase | H2O + Guanosine <-> D-Ribose + Guanine | cytosol | 3.2.2.1, 3.2.2.8 | BDF25482.1 or BDF25128.1 | -
rxn01545_c0: Xanthosine ribohydrolase | Xanthosine + H2O <-> D-Ribose + XAN | cytosol | 3.2.2.1, 3.2.2.8 | BDF25482.1 or BDF25128.1 | -
rxn01299_c0: Inosine ribohydrolase | H2O + Inosine <-> D-Ribose + HYXN | cytosol | 3.2.2.1, 3.2.2.2, 3.2.2.8 | BDF25482.1 or BDF25128.1 | -
rxn00836_c0: IMP:diphosphate phospho-D-ribosyltransferase | PRPP + HYXN -> PPi + H+ + IMP | cytosol | 2.4.2.8 | BDF22326.1 | -
rxn00838_c0: IMP:L-aspartate ligase (GDP-forming) | GTP + L-Aspartate + IMP -> Phosphate + GDP + 2 H+ + Adenylosuccinate | cytosol | 6.3.4.4 | BDF23856.1 | -
rxn00800_c0: N6-(1,2-dicarboxyethyl)AMP AMP-lyase (fumarate-forming) | Adenylosuccinate <-> AMP + Fumarate | cytosol | 4.3.2.2 | BDF23853.1 or BDF23853.1 | -
rxn03136_c0: 1-(5'-Phosphoribosyl)-5-amino-4-(N-succinocarboxamide)-imidazole AMP-lyase | SAICAR <-> H+ + Fumarate + AICAR | cytosol | 4.3.2.2 | BDF23853.1 | -
rxn03039_c0: 1-(5'-Phosphoribosyl)-5-amino-4-imidazolecarboxamide:pyrophosphate phosphoribosyltransferase | AICAR + PPi + H+ <-> 5-Amino-4-imidazolecarboxyamide + PRPP | cytosol | 2.4.2.7 | BDF25521.1 | -
rxn00139_c0: AMP:diphosphate phospho-D-ribosyltransferase | PRPP + Adenine -> PPi + AMP + H+ | cytosol | 2.4.2.7, 2.4.2.8 | BDF25521.1 | -
rxn00790_c0: 5-phosphoribosylamine:diphosphate phospho-alpha-D-ribosyltransferase (glutamate-amidating) | H2O + L-Glutamine + PRPP -> 5-Phosphoribosylamine + PPi + L-Glutamate + H+ | cytosol | 2.4.2.14 | BDF24094.1 or BDF25014.1 | -
rxn02895_c0: 5-Phospho-D-ribosylamine:glycine ligase (ADP-forming) | ATP + Glycine + 5-Phosphoribosylamine -> ADP + Phosphate + H+ + GAR | cytosol | 6.3.4.13 | BDF23604.1 | -
rxn03004_c0: 10-Formyltetrahydrofolate:5'-phosphoribosylglycinamide formyltransferase | 10-Formyltetrahydrofolate + GAR <-> H+ + Tetrahydrofolate + N-Formyl-GAR | cytosol | 2.1.2.2 | BDF23603.1 | -
rxn03137_c0: 10-Formyltetrahydrofolate:5'-phosphoribosyl-5-amino-4-imidazolecarboxamide formyltransferase | 10-Formyltetrahydrofolate + AICAR <-> Tetrahydrofolate + FAICAR | cytosol | 2.1.2.3 | BDF24382.1 | -
rxn00832_c0: IMP 1,2-hydrolase (decyclizing) | H2O + IMP <-> FAICAR | cytosol | 2.1.2.3, 3.5.4.10 | BDF24383.1 | -
rxn03084_c0: 5'-Phosphoribosylformylglycinamide:L-glutamine amido-ligase (ADP-forming) | H2O + ATP + L-Glutamine + N-Formyl-GAR -> ADP + Phosphate + L-Glutamate + H+ + 5'-Phosphoribosylformylglycinamidine | cytosol | 6.3.5.3 | BDF24005.1 and BDF24005.1 | -
rxn02937_c0: 2-(Formamido)-N1-(5-phosphoribosyl)acetamidine cyclo-ligase (ADP-forming) | 5'-Phosphoribosylformylglycinamidine + ATP -> AIR + ADP + Phosphate + H+ | cytosol | 6.3.3.1 | BDF23602.1 | -
rxn01544_c0: XMP:pyrophosphate phosphoribosyltransferase | PRPP + XAN -> PPi + H+ + XMP | cytosol | 2.4.2.22, 2.4.2.8 | BDF25863.1 | -
rxn01961_c0: Xanthosine 5'-phosphate phosphohydrolase | H2O + XMP -> Phosphate + Xanthosine | cytosol | 3.1.3.5 | BDF25447.1 or BDF25748.1 | -
rxn01649_c0: Xanthosine:orthophosphate ribosyltransferase | Phosphate + Xanthosine <-> XAN + Ribose 1-phosphate | cytosol | 2.4.2.-, 2.4.2.1 | BDF24404.1 | -
rxn01297_c0: hypoxanthine:NAD+ oxidoreductase | NAD + H2O + HYXN <-> NADH + XAN + H+ | cytosol | 1.17.1.4 | BDF24552.1 or BDF24554.1 or BDF24553.1 | -
rxn01522_c0: xanthine:NAD+ oxidoreductase | H2O + NAD + XAN -> Urate + NADH + H+ | cytosol | 1.1.1.204, 1.17.1.4 | BDF24552.1 and BDF24554.1 and BDF24553.1 | -
rxn01358_c0: inosine:phosphate alpha-D-ribosyltransferase | Phosphate + Inosine <-> Ribose 1-phosphate + HYXN | cytosol | 2.4.2.1, 2.4.2.15 | BDF24404.1 | -
rxn01985_c0: Deoxyinosine:orthophosphate ribosyltransferase | Deoxyinosine + Phosphate <-> HYXN + deoxyribose-1-phosphate | cytosol | 2.4.2.1, 2.4.2.4 | BDF24404.1 | -
rxn01859_c0: Deoxyadenosine:orthophosphate ribosyltransferase | Deoxyadenosine + Phosphate <-> Adenine + deoxyribose-1-phosphate | cytosol | 2.4.2.1 | BDF24404.1 | -
rxn00926_c0: Adenine aminohydrolase | H2O + H+ + Adenine -> NH3 + HYXN | cytosol | 3.5.4.2 | BDF24397.1 | -
rxn01138_c0: Adenosine:phosphate alpha-D-ribosyltransferase | Phosphate + Adenosine <-> Adenine + Ribose 1-phosphate | cytosol | 2.4.2.1 | BDF24404.1 | -
rxn00834_c0: IMP:NAD+ oxidoreductase | H2O + NAD + IMP <-> NADH + H+ + XMP | cytosol | 1.1.1.205 | BDF25012.1 or BDF23318.1 | -
rxn00831_c0: Inosine 5'-monophosphate phosphohydrolase | H2O + IMP -> Phosphate + Inosine | cytosol | 3.1.3.5, 3.1.3.99 | BDF25447.1 or BDF25748.1 | -
rxn00242_c0: guanosine-3',5'-bis(diphosphate) 3'-diphosphohydrolase | Guanosine 3',5'-bis(diphosphate) + H2O -> GDP + PPi | cytosol | 3.1.7.2 | BDF25519.1 | -
rxn00514_c0: Inosine 5'-triphosphate pyrophosphohydrolase | ITP + H2O -> PPi + 2 H+ + IMP | cytosol | 3.6.1.-, 3.6.1.19, 3.6.1.8 | BDF25488.1 | -
rxn00097_c0: ATP:AMP phosphotransferase | ATP + AMP + H+ <-> 2 ADP | cytosol | 2.7.4.3 | BDF26200.1 | -
rxn05234_c0: 2'-Deoxyguanosine 5'-triphosphate:oxydized-thioredoxin 2'-oxidoreductase | GTP + trdrd -> H2O + dGTP + trdox | cytosol | 1.17.4.2 | BDF23735.1 or BDF23623.1 or BDF23728.1 | -
rxn01354_c0: dGTP:pyruvate 2-O-phosphotransferase | dGTP + Pyruvate <-> dGDP + Phosphoenolpyruvate + H+ | cytosol | 2.7.1.40 | BDF24933.1 | -
rxn00840_c0: dATP:pyruvate 2-O-phosphotransferase | Pyruvate + dATP <-> Phosphoenolpyruvate + H+ + dADP | cytosol | 2.7.1.40 | BDF24933.1 | -
rxn01127_c0: ATP:dAMP phosphotransferase | dAMP + ATP + H+ <-> ADP + dADP | cytosol | 2.7.4.11, 2.7.4.3 | BDF26200.1 | -
rxn01509_c0: ATP:(d)GMP phosphotransferase | ATP + H+ + dGMP <-> ADP + dGDP | cytosol | 2.7.4.12, 2.7.4.8 | BDF24280.1 | -
rxn01351_c0: 2'-Deoxyguanosine 5'-triphosphate diphosphohydrolase | H2O + dGTP -> PPi + 2 H+ + dGMP | cytosol | 3.6.1.-, 3.6.1.19 | BDF22318.1 | -
rxn01445_c0: 2'-Deoxyguanosine 5'-monophosphate phosphohydrolase | dGMP + H2O -> Deoxyguanosine + Phosphate | cytosol | 3.1.3.5 | BDF25748.1 or BDF25447.1 | -
rxn00132_c0: Adenosine 5'-monophosphate phosphohydrolase | H2O + AMP -> Adenosine + Phosphate | cytosol | 3.1.3.5 | BDF25447.1 | -
rxn00133_c0: P1,P4-bis(5'-adenosyl)-tetraphosphate adenylohydrolase | AppppA + H2O <-> ATP + AMP + H+ | cytosol | 3.6.1.17, 3.6.1.61 | BDF23716.1 | -
rxn05115_c0: 5-carboxyamino-1-(5-phospho-D-ribosyl)imidazole carboxymutase | 5-phosphoribosyl-5-carboxyaminoimidazole <-> 5'-Phosphoribosyl-4-carboxy-5-aminoimidazole | cytosol | 5.4.99.18 | BDF23601.1 | -
rxn03147_c0: 1-(5-Phosphoribosyl)-5-amino-4-carboxyimidazole:L-aspartate ligase (ADP-forming) | 5'-Phosphoribosyl-4-carboxy-5-aminoimidazole + ATP + L-Aspartate -> SAICAR + ADP + Phosphate + H+ | cytosol | 6.3.2.6 | BDF23851.1 | -
rxn00775_c0: ADPribose ribophosphohydrolase | ADPribose + H2O -> AMP + 2 H+ + ribose-5-phosphate | cytosol | 3.6.1.-, 3.6.1.13, 3.6.1.21 | BDF24995.1 | -
rxn05231_c0: 2'-Deoxyadenosine 5'-diphosphate:oxidized-thioredoxin 2'-oxidoreductase | ADP + trdrd -> H2O + dADP + trdox | cytosol | 1.17.4.1 | BDF24265.1 or BDF24266.1 | -
rxn00304_c0: GTP:pyruvate 2-O-phosphotransferase | Pyruvate + GTP -> GDP + Phosphoenolpyruvate + H+ | cytosol | 2.7.1.40 | BDF24933.1 | -
rxn00303_c0: ATP:GTP 3'-diphosphotransferase | ATP + GTP -> Guanosine 5'-triphosphate,3'-diphosphate + AMP + 2 H+ | cytosol | 2.7.6.5 | BDF25868.1 or BDF25120.1 or BDF26325.1 or BDF25103.1 or BDF25519.1 | -
rxn00065_c0: ATP diphosphate-lyase (cyclizing; 3',5'-cyclic-AMP-forming) | ATP -> cAMP + PPi + H+ | cytosol | 4.6.1.1 | BDF24114.1 | -
rxn00241_c0: GTP phosphohydrolase (vesicle-releasing) | H2O + GTP -> Phosphate + GDP + H+ | cytosol | 3.6.1.15, 3.6.1.5, 3.6.5.1 | BDF24303.1 | -
rxn01507_c0: 2'-Deoxyadenosine 5'-monophosphate phosphohydrolase | H2O + dAMP -> Phosphate + Deoxyadenosine | cytosol | 3.1.3.5 | BDF25447.1 or BDF25748.1 | -
rxn00301_c0: GTP diphosphohydrolase (diphosphate-forming) | H2O + GTP -> PPi + 2 H+ + GMP | cytosol | 3.6.1.19, 3.6.1.8 | BDF22318.1 | -
rxn05233_c0: 2'-Deoxyguanosine 5'-diphosphate:oxidized-thioredoxin 2'-oxidoreductase | GDP + trdrd -> H2O + dGDP + trdox | cytosol | 1.17.4.1 | BDF24265.1 or BDF24266.1 or BDF25192.1 or BDF26239.1 or BDF26686.1 or BDF26369.1 | -
rxn00063_c0: ATP diphosphohydrolase (diphosphate-forming) | H2O + ATP -> PPi + AMP + 2 H+ | cytosol | 3.6.1.8 | BDF22318.1 | -
rxn02518_c0: 2'-Deoxyinosine-5'-triphosphate pyrophosphohydrolase | dITP + H2O -> dIMP + PPi + 2 H+ | cytosol | 3.6.1.-, 3.6.1.19 | BDF25488.1 | -
rxn05232_c0: 2'-Deoxyadenosine 5'-triphosphate:oxydized-thioredoxin 2'-oxidoreductase | ATP + trdrd -> H2O + dATP + trdox | cytosol | 1.17.4.2 | BDF23735.1 or BDF23623.1 or BDF23728.1 | -
rxn15334_c0: (S)(+)-Allantoin amidohydrolase | (S)-(+)-allantoin + H2O -> H+ + Allantoate | cytosol | 3.5.2.5 | BDF26248.1 | -
rxn04457_c0: rxn04457 | 5-Hydroxy-2-oxo-4-ureido-2,5-dihydro-1H-imidazole-5-carboxylate -> (R)-Allantoin + CO2 | cytosol | - | - | -
rxn00237_c0: ATP:GDP phosphotransferase | ATP + GDP -> ADP + GTP | cytosol | 2.7.4.6 | - | -

Genes: BDF22326.1, BDF24404.1, BDF23853.1, BDF25521.1, BDF24552.1, BDF24554.1, BDF24553.1, BDF25488.1, BDF25519.1, BDF26200.1, BDF24397.1, BDF25447.1, BDF25748.1, BDF24933.1, BDF26959.1, BDF25612.1, BDF25634.1, BDF23735.1, BDF23623.1, BDF23728.1, BDF25482.1, BDF25128.1, BDF24094.1, BDF25014.1, BDF23856.1, BDF24280.1, BDF23716.1, BDF23851.1, BDF25863.1, BDF24383.1, BDF23601.1, BDF24995.1, BDF23604.1, BDF24265.1, BDF24266.1, BDF25868.1, BDF25120.1, BDF26325.1, BDF25103.1, BDF24114.1, BDF23602.1, BDF24382.1, BDF25012.1, BDF23318.1, BDF24303.1, BDF22318.1, BDF24005.1, BDF25192.1, BDF26239.1, BDF26686.1, BDF26369.1, BDF23603.1, BDF22163.1, BDF26248.1